One subsystem of Gut microbiome atlas model msp_0103, a genome-scale metabolic model of [Clostridium] innocuum (metagenomic species pangenome msp_0103): 11 reactions.
The model file names no subsystems; reactions are grouped by the subsystem or pathway that their identifiers have in BiGG, VMH, KEGG or MetaCyc, so a group may be only a fragment of its pathway.

1. 1-(5-Phospho-D-ribosyl)-ATP:pyrophosphate phosphoribosyl-transferase, EC 2.4.2.17
   ATP + PRPP -> PPi + Phosphoribosyl-ATP  (cytosol)

2. Phosphoribosyl-ATP pyrophosphohydrolase, EC 3.6.1.31
   H2O + Phosphoribosyl-ATP -> PPi + Phosphoribosyl-AMP  (cytosol)

3. 1-(5-phospho-D-ribosyl)-AMP 1,6-hydrolase, EC 3.5.4.19
   H2O + Phosphoribosyl-AMP <-> phosphoribosylformiminoaicar-phosphate  (cytosol)

4. N-(5'-Phospho-D-ribosylformimino)-5-amino-1-, EC 5.3.1.16
   phosphoribosylformiminoaicar-phosphate <-> phosphoribulosylformimino-AICAR-phosphate  (cytosol)

5. Imidazole-glycerol-3-phosphate synthase, EC 2.4.2.-, 4.1.3.-, 4.3.2.10
   L-Glutamine + phosphoribulosylformimino-AICAR-phosphate -> L-Glutamate + H+ + D-erythro-imidazol-glycerol-phosphate + AICAR  (cytosol)

6. 5-Amino-2-oxopentanoate:2-oxoglutarate aminotransferase, EC 2.6.1.9
   2-Oxoglutarate + L-histidinol-phosphate <-> L-Glutamate + imidazole acetol-phosphate  (cytosol)

7. D-erythro-1-(Imidazol-4-yl)glycerol 3-phosphate hydro-lyase, EC 4.2.1.19
   D-erythro-imidazol-glycerol-phosphate -> H2O + imidazole acetol-phosphate  (cytosol)

8. 4-imidazolone-5-propanoate amidohydrolase, EC 3.5.2.7
   H2O + 4-Imidazolone-5-propanoate -> N-Formimino-L-glutamate  (cytosol)

9. L-Histidinol-phosphate phosphohydrolase, EC 3.1.3.15
   H2O + L-histidinol-phosphate -> Phosphate + H+ + L-Histidinol  (cytosol)

10. Imidazole acetaldehyde:NAD+ oxidoreductase, EC 1.2.1.3
   H2O + NAD + Imidazole acetaldehyde -> NADH + 2 H+ + 4-Imidazoleacetate  (cytosol)

11. N-Methylhistamine:oxygen oxidoreductase (deaminating), EC 1.4.3.4
   H2O + O2 + 3-Methylhistamine -> NH3 + H2O2 + Methylimidazoleacetaldehyde  (cytosol)

Subsystem: Histidine metabolism